NAD metabolism in Aliivibrio salmonicida
Subsystem of Aliivibrio_salmonicida_A_A25_bc69_testmultiplegenomes (TheMEMOLab/SalmonMicrobialGenomeAtlas_SMGA), a genome-scale metabolic model of Aliivibrio salmonicida. It holds 18 reactions and 22 genes.

- L-aspartate + H2O + O2 -> Hydrogen peroxide + Ammonium + Oxaloacetate in the cytosol. L-aspartate oxidase (EC 1.4.3.16, 1.4.3.2), encoded by Aliivibrio_salmonicida_A_A25_bc69__testmultiplegenomes.RAST.CDS.2378.
- L-aspartate + Fumarate -> H+ + Iminoaspartate + Succinate in the cytosol. L-aspartate oxidase (EC 1.5.99), no gene assigned.
- Dihydroxyacetone phosphate + Iminoaspartate -> 2 H2O + phosphate + quinolinate(2-) in the cytosol. quinolinate synthase (EC 2.5.1.72), encoded by Aliivibrio_salmonicida_A_A25_bc69__testmultiplegenomes.RAST.CDS.1852.
- 2 H+ + 5-Phospho-alpha-D-ribose 1-diphosphate + quinolinate(2-) -> CO2 + Nicotinate D-ribonucleotide + Diphosphate in the cytosol. Nicotinate-Nucleotide Diphosphorylase (Carboxylating) (EC 2.4.2.19), encoded by Aliivibrio_salmonicida_A_A25_bc69__testmultiplegenomes.RAST.CDS.2469.
- ATP + H+ + Nicotinate D-ribonucleotide -> Deamino-NAD+ + Diphosphate in the cytosol. Nicotinate-Nucleotide Adenylyltransferase (EC 2.7.7.1, 2.7.7.18), encoded by Aliivibrio_salmonicida_A_A25_bc69__testmultiplegenomes.RAST.CDS.3076 or Aliivibrio_salmonicida_A_A25_bc69__testmultiplegenomes.RAST.CDS.3075.
- ATP + Deamino-NAD+ + Ammonium -> AMP + H+ + NAD+ + Diphosphate in the cytosol. NAD synthase (nh3) (EC 6.3.1.5, 6.3.5.1), encoded by Aliivibrio_salmonicida_A_A25_bc69__testmultiplegenomes.RAST.CDS.3077.
- 5,6-Dimethylbenzimidazole + Nicotinate D-ribonucleotide -> N1-(5-Phospho-alpha-D-ribosyl)-5,6-dimethylbenzimidazole + H+ + Nicotinate in the cytosol. Nicotinate-nucleotide dimethylbenzimidazole phosphoribosyltransferase (EC 2.4.2.21), no gene assigned.
- H+ + Nicotinate + alpha-D-Ribose 1-phosphate <-> Nicotinate D-ribonucleoside + phosphate in the cytosol. nucleotide phosphatase (EC 2.4.2.1), encoded by Aliivibrio_salmonicida_A_A25_bc69__testmultiplegenomes.RAST.CDS.509 or Aliivibrio_salmonicida_A_A25_bc69__testmultiplegenomes.RAST.CDS.3347.
- H2O + Nicotinate D-ribonucleotide -> Nicotinate D-ribonucleoside + phosphate in the cytosol. Nicotinate D-Ribonucleotide Phosphohydrolase (EC 3.1.3.-, 3.1.3.5), encoded by Aliivibrio_salmonicida_A_A25_bc69__testmultiplegenomes.RAST.CDS.2355 or (Aliivibrio_salmonicida_A_A25_bc69__testmultiplegenomes.RAST.CDS.792 or Aliivibrio_salmonicida_A_A25_bc69__testmultiplegenomes.RAST.CDS.3355 or Aliivibrio_salmonicida_A_A25_bc69__testmultiplegenomes.RAST.CDS.1101 or Aliivibrio_salmonicida_A_A25_bc69__testmultiplegenomes.RAST.CDS.1100) or (Aliivibrio_salmonicida_A_A25_bc69__testmultiplegenomes.RAST.CDS.45 or Aliivibrio_salmonicida_A_A25_bc69__testmultiplegenomes.RAST.CDS.2355).
- H2O + NMN <-> Ammonium + Nicotinate D-ribonucleotide in the cytosol. Nicotinamide-D-Ribonucleotide Amidohydrolase, encoded by Aliivibrio_salmonicida_A_A25_bc69__testmultiplegenomes.RAST.CDS.521.
- L-aspartate + O2 -> Hydrogen peroxide + H+ + Iminoaspartate in the cytosol. L-aspartate oxidase (EC 1.4.3.16), encoded by Aliivibrio_salmonicida_A_A25_bc69__testmultiplegenomes.RAST.CDS.2378.
- H2O + NAD+ -> AMP + 2 H+ + NMN in the cytosol. NAD diphosphatase (EC 3.6.1.22, 3.6.1.9), encoded by Aliivibrio_salmonicida_A_A25_bc69__testmultiplegenomes.RAST.CDS.2679 or Aliivibrio_salmonicida_A_A25_bc69__testmultiplegenomes.RAST.CDS.2678.
- ATP + H+ + NMN -> NAD+ + Diphosphate in the cytosol. nicotinamide-nucleotide adenylyltransferase (EC 2.7.7.1, 2.7.7.18), encoded by Aliivibrio_salmonicida_A_A25_bc69__testmultiplegenomes.RAST.CDS.3075 or Aliivibrio_salmonicida_A_A25_bc69__testmultiplegenomes.RAST.CDS.3076.
- ATP + NAD+ -> ADP + H+ + NADP+ in the cytosol. NAD Kinase (EC 2.7.1.23), encoded by Aliivibrio_salmonicida_A_A25_bc69__testmultiplegenomes.RAST.CDS.2308.
- dTTP + NAD+ -> dTDP + H+ + NADP+ in the cytosol. NAD kinase (dTTP) (EC 2.7.1.23), encoded by Aliivibrio_salmonicida_A_A25_bc69__testmultiplegenomes.RAST.CDS.2308.
- phosphate + N-Ribosylnicotinamide <-> H+ + Nicotinamide + alpha-D-Ribose 1-phosphate in the cytosol. Purine-Nucleoside Phosphorylase (EC 2.4.2, 2.4.2.1), encoded by (Aliivibrio_salmonicida_A_A25_bc69__testmultiplegenomes.RAST.CDS.3347 or Aliivibrio_salmonicida_A_A25_bc69__testmultiplegenomes.RAST.CDS.509) or Aliivibrio_salmonicida_A_A25_bc69__testmultiplegenomes.RAST.CDS.1520.
- NAD+ + NADPH <-> NADH + NADP+ in the cytosol. NAD(P) transhydrogenase (B-specific), encoded by Aliivibrio_salmonicida_A_A25_bc69__testmultiplegenomes.RAST.CDS.3060 or Aliivibrio_salmonicida_A_A25_bc69__testmultiplegenomes.RAST.CDS.2713 or Aliivibrio_salmonicida_A_A25_bc69__testmultiplegenomes.RAST.CDS.3060 or Aliivibrio_salmonicida_A_A25_bc69__testmultiplegenomes.RAST.CDS.3059.
- 2 H+ [extracellular space] + NADH [cytosol] + NADP+ [cytosol] -> 2 H+ [cytosol] + NAD+ [cytosol] + NADPH [cytosol]. NAD(P) transhydrogenase (EC 1.6.1.1), encoded by Aliivibrio_salmonicida_A_A25_bc69__testmultiplegenomes.RAST.CDS.3060 or Aliivibrio_salmonicida_A_A25_bc69__testmultiplegenomes.RAST.CDS.3059 or Aliivibrio_salmonicida_A_A25_bc69__testmultiplegenomes.RAST.CDS.3060 or Aliivibrio_salmonicida_A_A25_bc69__testmultiplegenomes.RAST.CDS.2713.